One subsystem of iCHO2101 (LewisLabUCSD/iCHO3K), a genome-scale metabolic model of an organism or community that the file does not name: 15 reactions and 18 genes.

- 2 H2O + NAD(1-) + D-glucurono-6,3-lactone => 3 H+ + NADH(2-) + D-glucarate(2-); (2R,3S,4S,5S)-2,3,4,5-tetrahydroxyhexanedioate in the mitochondrion. D-Glucuronolactone:NAD+ oxidoreductase, mitochondrial (EC 1.2.1.3), encoded by (100765516) or (100764994) or (100772225).
- H+ + L-gulonate <=> H2O + L-gulono-1,4-lactone in the endoplasmic reticulum. gluconolactonase, endoplasmic reticulum (EC 3.1.1.17, 3.1.1.25), encoded by 100752401.
- H+ + D-glucuronate <=> H2O + D-glucurono-6,3-lactone in the endoplasmic reticulum. uronolactonase, endoplasmic reticulum (EC 3.1.1.19), no gene assigned.
- H2O + dehydroascorbic acid => (4R,5S)-4,5,6-trihydroxy-2,3-dioxohexanoate in the cytosol. L-Dehydroascorbate lactonohydrolase (EC 3.1.1.17), encoded by 100752401.
- H2O + (4R,5S)-4,5,6-trihydroxy-2,3-dioxohexanoate => CO2 + L-lyxonate in the cytosol. 2,3-dioxo-L-gulonate decarboxylase (L-lyxonate-forming) (EC 4.1.1.-), no gene assigned.
- H2O + (4R,5S)-4,5,6-trihydroxy-2,3-dioxohexanoate => CO2 + L-xylonate in the cytosol. 2,3-dioxo-L-gulonate decarboxylase (L-xylonate-forming) (EC 4.1.1.-), no gene assigned.
- Hydrogen peroxide + (4R,5S)-4,5,6-trihydroxy-2,3-dioxohexanoate => 2 H+ + oxalate(2-) + L-threonate in the cytosol. 2,3-dioxo-L-gulonate:hydrogen peroxide oxireductase, no gene assigned.
- H2O + (4R,5S)-4,5,6-trihydroxy-2,3-dioxohexanoate => H+ + oxalate(2-) + L-erythrulose in the cytosol. 2,3-dioxo-L-gulonate:hydrogen peroxide oxireductase, no gene assigned.
- H2O + dehydroascorbic acid <=> H+ + (4R,5S)-4,5,6-trihydroxy-2,3-dioxohexanoate in the cytosol. BiGGRxn57, encoded by 100755933.
- H+ + NADPH(-4) + dehydroascorbic acid => NADP(-3) + L-ascorbate in the cytosol. dehydroascorbate reductase, encoded by (100757688) or (100766426) or (100758427).
- 2 H+ + L-ascorbate + 2 superoxide => 2 Hydrogen peroxide + dehydroascorbic acid in the cytosol. ascorbic acid oxidase, no gene assigned.
- dehydroascorbic acid + 2 Reduced glutathione => L-ascorbate + Oxidized glutathione in the cytosol. Glutathione dehydrogenase (dehydroascorbate reductase) (EC 1.8.5.1), encoded by (100757688) or (100766426) or (100758427).
- dehydroascorbic acid + dihydrolipoate <=> L-ascorbate + Lipoate in the cytosol. RE2899, no gene assigned.
- NADP(-3) + L-gulono-1,4-lactone <=> H+ + NADPH(-4) + D-glucurono-6,3-lactone in the cytosol. glucuronolactone reductase (EC 1.1.1.20), no gene assigned.
- NAD(1-) + 2 H2O + D-glucurono-6,3-lactone => 3 H+ + NADH(2-) + D-glucarate(2-); (2R,3S,4S,5S)-2,3,4,5-tetrahydroxyhexanedioate in the cytosol. D-Glucuronolactone:NAD+ oxidoreductase (EC 1.2.1.3), encoded by (100768227) or (100755596) or (100761706) or (100768654) or (100757658) or (100757371) or (100768367) or (100758951) or (100763332) or (100772304).

Genes: 100752401, 100757688, 100766426, 100758427, 100768227, 100755596, 100761706, 100768654, 100757658, 100757371, 100768367, 100758951, 100763332, 100772304, 100765516, 100764994, 100772225, 100755933

Subsystem: VITAMIN C METABOLISM